Thiamine metabolism in an organism or community that the file does not name
Subsystem of Model Exported from COBRA Toolbox (emilpaulitz/PCM), a genome-scale metabolic model of an organism or community that the file does not name. It holds 5 reactions and 5 genes.

1. 5-amino-1-(5-phospho-D-ribosyl)imidazole formate-lyase (decarboxylating, 4-amino-2-methyl-5-phosphomethylpyrimidine-forming), EC 4.1.99.17
   S-Adenosylmethionine + 5-Aminoimidazole ribonucleotide ⇌ Formate + L-Methionine + H+, proton + 5'-Deoxyadenosine + 4-Amino-2-methyl-5-(phosphooxymethyl)pyrimidine + CO  (chloroplast)
   Genes: LOC4333719 or lcl_NC_029258.1_prot_XP_015632971.1_3622 or lcl_NC_029258.1_prot_XP_015632972.1_3623

2. ATP:thiamine diphosphotransferase, EC 2.7.6.2
   Adenosine 5-triphosphate + Thiamine → Adenosine 5-monophosphate + ThPP, Thiamine pyrophosphate + H+, proton  (chloroplast)
   Genes: lcl_NC_029264.1_prot_XP_015610662.1_499
   Note: Evidence and GPR from Uniprot or BRENDA

3. ATP:thiamin-phosphate phosphotransferase, EC 2.7.4.16
   Adenosine 5-triphosphate + Thiamin monophosphate → Adenosine 5-diphosphate + ThPP, Thiamine pyrophosphate  (chloroplast)
   Genes: unknown gene
   Note: Evidence and GPR from Uniprot or BRENDA

4. thiamin hydrolase, EC 3.5.99.2
   H2O, water + Thiamine → H+, proton + 4-Amino-5-hydroxymethyl-2-methylpyrimidine + 5-(2-Hydroxyethyl)-4-methylthiazole  (chloroplast)
   Genes: unknown gene
   Note: Evidence and GPR from Uniprot or BRENDA

5. ATP:4-methyl-5-(2-hydroxyethyl)thiazole 2-phosphotransferase, EC 2.7.1.50
   Adenosine 5-triphosphate + 5-(2-Hydroxyethyl)-4-methylthiazole → Adenosine 5-diphosphate + H+, proton + 4-Methyl-5-(2-phosphooxyethyl)thiazole  (chloroplast)
   Genes: lcl_NC_029262.1_prot_XP_015647396.1_1935
   Note: Evidence and GPR from Uniprot or BRENDA